Porphyrin and chlorophyll metabolism in Acinetobacter baumannii (strain ACICU)
Subsystem of Path2Models BMID000000140255, a genome-scale metabolic model of Acinetobacter baumannii (strain ACICU). It holds 30 reactions and 32 genes.
The model assigns no subsystems; reactions are grouped by the KEGG pathway of their KEGG reaction, so a group may be only a fragment of its pathway. Arrows are two-way because the pipeline did not curate directions.

1. protoheme IX farnesyltransferase, EC 2.5.1.-
   H2O + heme b + Farnesyl diphosphate <=> diphosphate(3-) + ferroheme o  (intracellular)
   Genes: ACICU_02373 or MetaCyc_GI27_2411_MONOMER

2. L-glutamate:tRNA(Glu) ligase (AMP-forming), EC 6.1.1.17, 6.1.1.24
   ATP + L-glutamate + tRNA(Glu) <=> diphosphate(3-) + AMP + L-glutamyl-tRNA(Glu)  (intracellular)
   Genes: ACICU_03406 or MetaCyc_GI27_3473_MONOMER

3. L-glutamate-semialdehyde: NADP+ oxidoreductase(L-glutamyl-tRNA(Glu)-forming), EC 1.2.1.70
   H(+) + NADPH + L-glutamyl-tRNA(Glu) <=> (S)-4-amino-5-oxopentanoic acid zwitterion + NADP(+) + tRNA(Glu)  (intracellular)
   Genes: ACICU_00791 or MetaCyc_GI27_822_MONOMER

4. (S)-4-Amino-5-oxopentanoate 4,5-aminomutase, EC 5.4.3.8
   5-aminolevulinate <=> (S)-4-amino-5-oxopentanoic acid zwitterion  (intracellular)
   Genes: ACICU_02672 or MetaCyc_GI27_2719_MONOMER

5. R05222, EC 2.7.7.62
   H(+) + GTP + adenosylcobinamide phosphate(1-) <=> diphosphate(3-) + adenosylcobinamide-GDP  (intracellular)
   Genes: ACICU_01686 or MetaCyc_GI27_1724_MONOMER

6. R05223, EC 2.7.8.26
   H(+) + GMP(3-) + adenosylcobalamin <=> adenosylcobinamide-GDP + alpha-ribazole  (intracellular)
   Genes: ACICU_01690 or MetaCyc_GI27_1728_MONOMER

7. R04594, EC 3.1.3.73
   alpha-ribazole + phosphate <=> alpha-ribazole 5'-phosphate(2-) + H2O  (intracellular)
   Genes: ACICU_01688 or MetaCyc_GI27_1726_MONOMER

8. Nicotinate-nucleotide:dimethylbenzimidazole phospho-D-ribosyltransferase, EC 2.4.2.21
   H(+) + alpha-ribazole 5'-phosphate(2-) + nicotinate <=> 5,6-dimethylbenzimidazole + nicotinate beta-D-ribonucleotide  (intracellular)
   Genes: ACICU_01687 or MetaCyc_GI27_1725_MONOMER

9. protoheme ferro-lyase (protoporphyrin-forming), EC 4.99.1.1
   2 H(+) + heme b <=> Fe(2+) + Protoporphyrin  (intracellular)
   Genes: ACICU_00392 or MetaCyc_GI27_411_MONOMER

10. S-Adenosyl-L-methionine:uroporphyrin-III C-methyltransferase, EC 4.99.1.4
   H(+) + 2 H(+) + siroheme <=> Fe(2+) + sirohydrochlorin  (intracellular)
   Genes: ACICU_02978

11. S-Adenosyl-L-methionine:uroporphyrin-III C-methyltransferase, EC 1.3.1.76, 2.1.1.107
   H(+) + NADH(2-) + sirohydrochlorin <=> NAD(+) + dihydrosirohydrochlorin  (intracellular)
   Genes: ACICU_02978

12. S-adenosyl-L-methionine:uroporphyrin-III C-methyltransferase, EC 2.1.1.107
   H(+) + 2 S-adenosyl-L-homocysteine + dihydrosirohydrochlorin <=> 2 S-adenosyl-L-methionine + uroporphyrinogen III(8-)  (intracellular)
   Genes: ACICU_02978

13. coproporphyrinogen-III:S-adenosyl-L-methionine oxidoreductase(decarboxylating), EC 1.3.99.22
   2 CO(2) + 2 5'-deoxyadenosine + protoporphyrinogen(2-) + 2 L-methionine zwitterion <=> 2 S-adenosyl-L-methionine + coproporphyrinogen III(4-)  (intracellular)
   Genes: ACICU_00406 or ACICU_03309 or MetaCyc_GI27_425_MONOMER or MetaCyc_GI27_3376_MONOMER

14. S-adenosyl-L-methionine:precorrin-4 C11 methyltransferase, EC 2.1.1.133
   H(+) + precorrin-5(8-) + S-adenosyl-L-homocysteine <=> precorrin-4(8-) + S-adenosyl-L-methionine  (intracellular)
   Genes: MetaCyc_GI27_3030_MONOMER

15. Coproporphyrinogen:oxygen oxidoreductase(decarboxylating), EC 1.3.3.3
   2 H(+) + dioxygen + coproporphyrinogen III(4-) <=> 2 CO(2) + 2 H2O + protoporphyrinogen(2-)  (intracellular)
   Genes: ACICU_03309 or ACICU_00406 or MetaCyc_GI27_425_MONOMER or MetaCyc_GI27_3376_MONOMER

16. Uroporphyrinogen-III carboxy-lyase, EC 4.1.1.37
   4 H(+) + uroporphyrinogen III(8-) <=> 4 CO(2) + coproporphyrinogen III(4-)  (intracellular)
   Genes: ACICU_02568 or MetaCyc_GI27_2614_MONOMER

17. Uroporphyrinogen I carboxy-lyase, EC 4.1.1.37
   4 H(+) + uroporphyrinogen I <=> 4 CO(2) + coproporphyrinogen I  (intracellular)
   Genes: ACICU_02568 or MetaCyc_GI27_2614_MONOMER

18. protoporphyrinogen-IX:oxygen oxidoreductase, EC 1.3.3.4
   3 hydrogen peroxide + Protoporphyrin <=> protoporphyrinogen(2-) + 3 dioxygen  (intracellular)

19. Hydroxymethylbilane hydro-lyase(cyclizing), EC 4.2.1.75
   H2O + uroporphyrinogen III(8-) <=> preuroporphyrinogen(8-)  (intracellular)
   Genes: ACICU_00285

20. porphobilinogen:(4-[2-carboxyethyl]-3-[carboxymethyl]pyrrol-2-yl)methyltransferase (hydrolysing), EC 2.5.1.61, 4.2.1.24, 4.3.1.8
   H2O + 4 porphobilinogen(1-) <=> 4 NH4(+) + preuroporphyrinogen(8-)  (intracellular)
   Genes: ACICU_00284

21. 5-aminolevulinate hydro-lyase (adding 5-aminolevulinate and cyclizing; porphobilinogen-forming), EC 4.2.1.24
   H(+) + 2 H2O + porphobilinogen(1-) <=> 2 5-aminolevulinate  (intracellular)
   Genes: ACICU_00857 or MetaCyc_GI27_890_MONOMER

22. ATP:cob(I)yrinic acid-a,c-diamide Cobeta-adenosyltransferase, EC 2.5.1.17
   H(+) + ATP + Cob(I)yrinate a,c diamide <=> adenosylcob(III)yrinate a,c-diamide + triphosphate(4-)  (intracellular)
   Genes: ACICU_03125

23. R05225, EC 6.3.5.10
   4 H(+) + 4 ADP + adenosylcobyrate + 4 L-glutamate + 4 phosphate <=> adenosylcob(III)yrinate a,c-diamide + 4 H2O + 4 ATP + 4 L-glutamine zwitterion  (intracellular)
   Genes: MetaCyc_GI27_1636_MONOMER

24. R05224, EC 6.3.5.9
   2 H2O + 2 ATP + 2 L-glutamine zwitterion + hydrogenobyrinate <=> 2 H(+) + 2 ADP + 2 L-glutamate + 2 phosphate + hydrogenobyrinate a,c-diamide  (intracellular)
   Genes: MetaCyc_GI27_1636_MONOMER

25. hydrogenobyrinic-acid-a,c-diamide:cobalt cobalt-ligase (ADP-forming), EC 6.6.1.2
   H2O + ATP + Co(2+) + hydrogenobyrinate a,c-diamide <=> 3 H(+) + ADP + phosphate + cob(II)yrinic acid a,c diamide(4-)  (intracellular)

26. ATP:cobinamide Cobeta-adenosyltransferase, EC 2.5.1.17
   H(+) + cob(I)inamide + ATP <=> triphosphate(4-) + adenosylcobinamide  (intracellular)
   Genes: ACICU_03125

27. R05221, EC 2.7.1.156
   H(+) + ADP + adenosylcobinamide phosphate(1-) <=> ATP + adenosylcobinamide  (intracellular)
   Genes: ACICU_01686

28. R06558, EC 2.7.1.156
   H(+) + GTP + adenosylcobinamide <=> H(+) + GDP(2-) + adenosylcobinamide phosphate(1-)  (intracellular)
   Genes: ACICU_01686

29. adenosylcobyric acid:(R)-1-aminopropan-2-yl phosphate ligase, EC 6.3.1.10
   H(+) + ADP + adenosylcobinamide phosphate(1-) + phosphate <=> (R)-1-ammoniopropan-2-yl phosphate(1-) + ATP + adenosylcobyrate  (intracellular)

30. Precorrin 8X 11,12-methylmutase, EC 5.4.1.2
   H(+) + precorrin-8X(7-) <=> hydrogenobyrinate  (intracellular)

Genes: ACICU_00406, ACICU_03309, MetaCyc_GI27_425_MONOMER, MetaCyc_GI27_3376_MONOMER, ACICU_02373, MetaCyc_GI27_2411_MONOMER, ACICU_00392, MetaCyc_GI27_411_MONOMER, ACICU_02568, MetaCyc_GI27_2614_MONOMER, ACICU_00285, ACICU_02978, ACICU_00284, ACICU_00857, MetaCyc_GI27_890_MONOMER, ACICU_02672, MetaCyc_GI27_2719_MONOMER, ACICU_00791, MetaCyc_GI27_822_MONOMER, ACICU_03406, MetaCyc_GI27_3473_MONOMER, ACICU_03125, ACICU_01686, MetaCyc_GI27_1724_MONOMER, ACICU_01690, MetaCyc_GI27_1728_MONOMER, ACICU_01688, MetaCyc_GI27_1726_MONOMER, ACICU_01687, MetaCyc_GI27_1725_MONOMER, MetaCyc_GI27_1636_MONOMER, MetaCyc_GI27_3030_MONOMER